AGORA2 Lactobacillus iners SPIN 1401G: Reactions with no subsystem
Organism: Lactobacillus iners SPIN 1401G
1 reaction.

1. bio1
   0.0030965 10-Formyltetrahydrofolate + 0.0030965 2-Demethylmenaquinone 8 + 0.0030965 5-Methyltetrahydrofolate + 0.0030965 acyl carrier protein + 0.025011 Peptidoglycan polymer (n subunits) + 0.0030965 Adenosylcobalamin + 0.42793 L-alanine + 0.0030965 S-Adenosyl-L-methionine + 0.2467 L-arginine + 0.20083 L-asparagine + 0.20083 L-aspartate + 40.1102 ATP + 0.0030965 calcium(2+) + 0.0030965 Chloride + 0.010648 cardiolipin (tetraoctadecanoyl, n-C18:0) + 0.010648 cardiolipin (14-methyl-hexadecanoyl, anteiso-C17) + 0.010648 cardiolipin (15-methyl-hexadecanoyl, iso-C17) + 0.0030965 Coenzyme A + 0.0030965 Co2+ + 0.084104 CTP + 0.0030965 Cu2+ + 0.076147 L-cysteine + 0.021632 dATP + 0.010415 dCTP + 0.010415 dGTP + DNA replication + 0.021632 dTTP + 0.0030965 Flavin adenine dinucleotide oxidized + 0.0030965 Fe2+ + 0.0030965 Fe3+ + 0.21909 L-glutamine + 0.21909 L-glutamate + 0.50987 Glycine + 0.001806 glycerol teichoic acid (n=45), linked, unsubstituted + 0.001806 glycerol teichoic acid (n=45), linked, D-ala substituted + 0.001806 glycerol teichoic acid (n=45), linked, glucose substituted + 0.0030965 Reduced glutathione + 0.13541 GTP + 35.5403 Water + 0.079264 L-histidine + 0.2418 L-isoleucine + 0.0030965 potassium + 0.37539 L-leucine + 0.28544 L-lysine + 0.1278 L-methionine + 0.0030965 magnesium + 0.0030965 Mn2+ + 0.0030965 Menaquinone 8 + 0.0030965 Nicotinamide adenine dinucleotide + 0.0030965 Nicotinamide adenine dinucleotide phosphate + 0.010648 phosphatidylethanolamine (dioctadecanoyl, n-C18:0) + 0.010648 Phosphatidylethanolamine (14-methyl-hexadecanoyl, anteiso-C17) + 0.010648 Phosphatidylethanolamine (15-methyl-hexadecanoyl, iso-C17) + 0.010648 Phosphatidylglycerol (dioctadecanoyl, n-C18:0) + 0.010648 Phosphatidylglycerol (14-methyl-hexadecanoyl, anteiso-C17) + 0.010648 Phosphatidylglycerol (15-methyl-hexadecanoyl, iso-C17) + 0.15452 L-phenylalanine + 0.0030965 Protoheme + 0.18435 L-proline + Protein biosynthesis + 0.0030965 Putrescine + 0.0030965 Pyridoxal 5-phosphate + 0.0030965 Ubiquinone-8 + 0.0030965 Riboflavin + RNA transcription + 0.17946 L-serine + 0.0030965 Siroheme + 0.0030965 sulfate + 0.0030965 Spermidine + 0.001885 minor teichoic acid (acetylgalactosamine glucose phosphate, n=30) + 0.0030965 5,6,7,8-Tetrahydrofolate + 0.0030965 Thiamine diphosphate + 0.21107 L-threonine + 0.047202 L-tryptophan + 0.12068 L-tyrosine + 0.025011 Undecaprenyl diphosphate + 0.090832 UTP + 0.35223 L-valine + 0.0030965 Zinc => 0.025011 Peptidoglycan polymer (n-1 subunits) + 40 ADP + 0.0030965 apoprotein + Produced biomass + 0.0030965 Cobinamide + 0.0030965 5,6-Dimethylbenzimidazole + 40 proton + 39.9969 hydrogenphosphate + 0.48461 Diphosphate  (cytoplasm)